Sulfur metabolism in Enterococcus faecalis TX1346
Subsystem of AGORA2 Enterococcus faecalis TX1346, a genome-scale metabolic model of Enterococcus faecalis TX1346, version 2.01. It holds 6 reactions and 14 genes.

1. S-Alkyl-L-cysteine S-oxide alkyl-sulfenate-lyase
   S-Alkyl-L-cysteine S-oxide ⇌ 2-aminoacrylic acid + Alkyl sulfenate  (cytosol)
   Genes: HMPREF9519_RS13800 or HMPREF9519_RS04620

2. thiol-containing-reductant:hydroperoxide oxidoreductase
   2 Aryl thiol + Hydroperoxide ⇌ H2O + alcohol + Oxidized thiol-containing reductant (R-S-S-R)  (cytosol)
   Genes: WP_002356396.1 or WP_002394733.1

3. 2-mercaptoethanesulfonate,acetoacetate:NADP+ oxidoreductase
   Acetoacetate + Coenzyme M + NADP+ ⇌ CO2 + NADPH + 2-(2-Oxopropylthio)ethanesulfonate  (cytosol)
   Genes: WP_002357780.1

4. S-Methyl-3-phospho-1-thio-D-glycerate phosphohydrolase
   H2O + S-Methyl-3-phospho-1-thio-D-glycerate ⇌ H+ + S-Methyl-1-thio-D-glycerate + phosphate  (cytosol)
   Genes: HMPREF9519_RS04520

5. Thioredoxin reductase (EC 1.8.1.9)
   H+ + NADPH + Oxidized thioredoxin ⇌ NADP+ + Reduced thioredoxin  (cytosol)
   Genes: WP_033657696.1 or HMPREF9519_RS04605 or HMPREF9519_RS06175

6. Thiosulfate thiol sulfurtransferase
   2 Reduced glutathione + thiosulfate(2-) ⇌ Oxidized glutathione + Hydrogen sulfide + Sulfite  (cytosol)
   Genes: HMPREF9519_RS11945 or WP_002395551.1 or WP_002356959.1 or HMPREF9519_RS15415 or WP_025187839.1